SRR9219852.asm1 (Gibbons-Lab/2021_microbiome_course_data): Energy Production and Conversion
Organism: an organism or community that the file does not name
11 reactions and 9 genes.
The model file names no subsystems; reactions are grouped by the subsystem or pathway that their identifiers have in BiGG, VMH, KEGG or MetaCyc, so a group may be only a fragment of its pathway.

1. Salicin 6-phosphate glucohydrolase (6PHBG2)
   H2O + Salicin 6-phosphate ⇌ 2-(Hydroxymethyl)phenol + Beta D glucose 6 phosphate  (cytosol)
   Genes: k141_77_254

2. Acylphosphatase (2) (ACYP_3)
   Acetyl phosphate + H2O → Acetate + H+ + Phosphate  (cytosol)
   Genes: k141_23_47

3. Acetyl-CoA synthetase (ACS_1)
   Acetate + ATP + Coenzyme A → Acetyl-CoA + AMP + Diphosphate  (cytosol)
   Genes: k141_71_96

4. Isocitrate:NADP+ oxidoreductase (decarboxylating) (ICITRED)
   Isocitrate + Nicotinamide adenine dinucleotide phosphate ⇌ H+ + Nicotinamide adenine dinucleotide phosphate - reduced + Oxalosuccinate  (cytosol)
   Genes: k141_110_110

5. Oxalosuccinate carboxy-lyase (2-oxoglutarate-forming) (OSUCCL)
   H+ + Oxalosuccinate → 2-Oxoglutarate + CO2  (cytosol)
   Genes: k141_110_110

6. Lactate-quinone oxidoreductase (L_LACD3_1)
   L-Lactate + Menaquinone 7 → Menaquinol 7 + Pyruvate  (cytosol)
   Genes: k141_103_42

7. Pyruvate:menaquinone oxidoreductase (POX3)
   H2O + Menaquinone 7 + Pyruvate → Acetate + CO2 + Menaquinol 7  (cytosol)
   Genes: k141_45_12

8. Malate dehydrogenase (menaquinone 7 as acceptor) (MDH3_1)
   L-Malate + Menaquinone 7 → Menaquinol 7 + Oxaloacetate  (cytosol)
   Genes: k141_103_42

9. Phosphofructokinase (s7p) (PFK_4)
   ATP + Sedoheptulose 7-phosphate → ADP + Sedoheptulose 1,7-bisphosphate + H+  (cytosol)
   Genes: k141_0_47

10. Glyceraldehyde-3-phosphate dehydrogenase (GAPD_1)
   Glyceraldehyde 3-phosphate + Nicotinamide adenine dinucleotide + Phosphate → 3-Phospho-D-glyceroyl phosphate + Nicotinamide adenine dinucleotide - reduced + H+  (cytosol)
   Genes: k141_111_32

11. Glyceraldehyde-3-phosphate dehydrogenase (NADP) (GAPDy)
   3-Phospho-D-glyceroyl phosphate + Nicotinamide adenine dinucleotide phosphate - reduced + H+ → Glyceraldehyde 3-phosphate + Nicotinamide adenine dinucleotide phosphate + Phosphate  (cytosol)
   Genes: k141_77_226

Genes: k141_77_254, k141_71_96, k141_23_47, k141_111_32, k141_77_226, k141_110_110, k141_103_42, k141_0_47, k141_45_12